A KEGG organism pathway
Organism: Capnocytophaga sp. H2931 (Prokaryotes > Bacteria > Bacteroidota > Capnocytophaga)
Projected from a reference pathway through KEGG orthologs, so not all of it need apply to this organism.

Reaction sequence 1
1. Oxaloacetate => Phosphoenolpyruvate. ATP + Oxaloacetate <=> ADP + Phosphoenolpyruvate + CO2 (R00341, EC 4.1.1.49). Catalysed by phosphoenolpyruvate carboxykinase (ATP): pckA (CGC52_10140).
2. Phosphoenolpyruvate <=> 2-Phospho-D-glycerate. 2-Phospho-D-glycerate <=> Phosphoenolpyruvate + H2O (R00658, EC 4.2.1.11). Catalysed by enolase 1/2/3: CGC52_09990.
3. 2-Phospho-D-glycerate <=> 3-Phospho-D-glycerate (R01518, EC 5.4.2.11). Catalysed by 2,3-bisphosphoglycerate-dependent phosphoglycerate mutase: gpmA (CGC52_01675).
4. 3-Phospho-D-glycerate <=> 3-Phospho-D-glyceroyl phosphate. ATP + 3-Phospho-D-glycerate <=> ADP + 3-Phospho-D-glyceroyl phosphate (R01512, EC 2.7.2.3). Catalysed by phosphoglycerate kinase: pgk (CGC52_09020).
5. 3-Phospho-D-glyceroyl phosphate <=> D-Glyceraldehyde 3-phosphate. D-Glyceraldehyde 3-phosphate + Orthophosphate + NAD+ <=> 3-Phospho-D-glyceroyl phosphate + NADH + H+ (R01061, EC 1.2.1.12). Catalysed by glyceraldehyde 3-phosphate dehydrogenase (phosphorylating): gap (CGC52_00750).
6. D-Glyceraldehyde 3-phosphate <=> Glycerone phosphate (R01015, EC 5.3.1.1). Catalysed by triosephosphate isomerase (TIM): CGC52_00595.
7. Glycerone phosphate + D-Glyceraldehyde 3-phosphate <=> D-Fructose 1,6-bisphosphate. D-Fructose 1,6-bisphosphate <=> Glycerone phosphate + D-Glyceraldehyde 3-phosphate (R01068, EC 4.1.2.13). Catalysed by fructose-bisphosphate aldolase, class II: CGC52_00420.
8. D-Fructose 1,6-bisphosphate => D-Fructose 6-phosphate. D-Fructose 1,6-bisphosphate + H2O <=> D-Fructose 6-phosphate + Orthophosphate (R00762, EC 3.1.3.11). Catalysed by fructose-1,6-bisphosphatase I: CGC52_07045.

Reaction sequence 2
1. Pyruvate + Thiamin diphosphate => 2-(alpha-Hydroxyethyl)thiamine diphosphate. Pyruvate + Thiamin diphosphate <=> 2-(alpha-Hydroxyethyl)thiamine diphosphate + CO2 (R00014, EC 1.2.4.1). Catalysed by pyruvate dehydrogenase E1 component subunit alpha: pdhA (CGC52_10225); pyruvate dehydrogenase E1 component subunit beta: CGC52_08265.
2. 2-(alpha-Hydroxyethyl)thiamine diphosphate + Enzyme N6-(lipoyl)lysine <=> [Dihydrolipoyllysine-residue acetyltransferase] S-acetyldihydrolipoyllysine + Thiamin diphosphate (R03270, EC 1.2.4.1). Catalysed by pyruvate dehydrogenase E1 component subunit alpha: pdhA; pyruvate dehydrogenase E1 component subunit beta: CGC52_08265.
3. [Dihydrolipoyllysine-residue acetyltransferase] S-acetyldihydrolipoyllysine <=> Acetyl-CoA + Enzyme N6-(dihydrolipoyl)lysine. Acetyl-CoA + Enzyme N6-(dihydrolipoyl)lysine <=> CoA + [Dihydrolipoyllysine-residue acetyltransferase] S-acetyldihydrolipoyllysine (R02569, EC 2.3.1.12). Catalysed by pyruvate dehydrogenase E2 component (dihydrolipoyllysine-residue acetyltransferase): CGC52_10220.
* Alternative to steps 1-3: Pyruvate => Acetyl-CoA. Pyruvate + CoA + NAD+ <=> Acetyl-CoA + CO2 + NADH + H+ (R00209, EC 1.2.1.104). Catalysed by pyruvate dehydrogenase E1 component subunit alpha: pdhA; pyruvate dehydrogenase E1 component subunit beta: CGC52_08265; dihydrolipoyl dehydrogenase: lpdA (CGC52_01575), lpdA (CGC52_02375); pyruvate dehydrogenase E2 component (dihydrolipoyllysine-residue acetyltransferase): CGC52_10220.
4. Enzyme N6-(dihydrolipoyl)lysine <=> Enzyme N6-(lipoyl)lysine. Enzyme N6-(dihydrolipoyl)lysine + NAD+ <=> Enzyme N6-(lipoyl)lysine + NADH + H+ (R07618, EC 1.8.1.4). Catalysed by dihydrolipoyl dehydrogenase: lpdA.

Reaction sequence 3 (genes listed for only part of it)
1. alpha-D-Glucose => alpha-D-Glucose 6-phosphate. Reaction R01786 or R02189 or R09085. No gene is listed for this step.
2. alpha-D-Glucose 6-phosphate <=> D-Fructose 6-phosphate (R13199, EC 5.3.1.9). Catalysed by glucose-6-phosphate isomerase: CGC52_04495.
3. D-Fructose 6-phosphate => D-Fructose 1,6-bisphosphate. ATP + D-Fructose 6-phosphate <=> ADP + D-Fructose 1,6-bisphosphate (R00756, EC 2.7.1.11). Catalysed by 6-phosphofructokinase 1: pfkA (CGC52_00765).
4. D-Fructose 1,6-bisphosphate <=> Glycerone phosphate + D-Glyceraldehyde 3-phosphate. Reaction R01068 (CGC52_00420), as in step 7 of reaction sequence 1.
5. Glycerone phosphate <=> D-Glyceraldehyde 3-phosphate. Reaction R01015 (CGC52_00595), as in step 6 of reaction sequence 1.
6. D-Glyceraldehyde 3-phosphate <=> 3-Phospho-D-glyceroyl phosphate. Reaction R01061 (gap), as in step 5 of reaction sequence 1.
7. 3-Phospho-D-glyceroyl phosphate <=> 3-Phospho-D-glycerate. Reaction R01512 (pgk), as in step 4 of reaction sequence 1.
8. 3-Phospho-D-glycerate <=> 2-Phospho-D-glycerate. Reaction R01518 (gpmA), as in step 3 of reaction sequence 1.
9. 2-Phospho-D-glycerate <=> Phosphoenolpyruvate. Reaction R00658 (CGC52_09990), as in step 2 of reaction sequence 1.
10. Phosphoenolpyruvate => Pyruvate. ATP + Pyruvate <=> ADP + Phosphoenolpyruvate (R00200, EC 2.7.1.40). Catalysed by pyruvate kinase: pyk (CGC52_03885).

Further reactions
* alpha-D-Glucose <=> beta-D-Glucose (R01602, EC 5.1.3.3). Catalysed by aldose 1-epimerase: CGC52_00665.
* alpha-D-Glucose 6-phosphate <=> beta-D-Glucose 6-phosphate (R02739, EC 5.3.1.9). Catalysed by glucose-6-phosphate isomerase: CGC52_04495.
* alpha-D-Glucose 6-phosphate <=> beta-D-Fructose 6-phosphate (R02740, EC 5.3.1.9). Catalysed by glucose-6-phosphate isomerase: CGC52_04495.
* D-Glyceraldehyde 3-phosphate => 3-Phospho-D-glycerate. D-Glyceraldehyde 3-phosphate + NADP+ + H2O <=> 3-Phospho-D-glycerate + NADPH + H+ (R01058, EC 1.2.1.9). Catalysed by glyceraldehyde-3-phosphate dehydrogenase (NADP+): CGC52_06220.
* Acetate => Acetyl-CoA. ATP + Acetate + CoA <=> AMP + Diphosphate + Acetyl-CoA (R00235, EC 6.2.1.1). Catalysed by acetyl-CoA synthetase: acs (CGC52_08880).
* D-Glucose 1-phosphate <=> alpha-D-Glucose 6-phosphate (R00959, EC 5.4.2.2). Catalysed by phosphoglucomutase: CGC52_11080.

Name of this pathway: Glycolysis / Gluconeogenesis - Capnocytophaga sp. H2931
KEGG pathway capq00010
Class: Metabolism > Carbohydrate metabolism

Modules complete in this genome
* Glycolysis, core module involving three-carbon compounds (M00002)
* Gluconeogenesis, oxaloacetate => fructose-6P (M00003)
* Pyruvate oxidation, pyruvate => acetyl-CoA (M00307)
